Pathway: Pentose phosphate pathway - Bacillus sp. PGP15
KEGG pathway bapp00030
Organism: Bacillus sp. PGP15 (Prokaryotes > Bacteria > Bacilli > Bacillus)
Projected from a reference pathway through KEGG orthologs, so not all of it need apply to this organism.
Only part of this genome's gene assignments is listed here.
Class: Metabolism > Carbohydrate metabolism

[Pentose phosphate pathway, non-oxidative phase, fructose-6P => ribose-5P (module M00007, complete in this genome)]
(1) D-Fructose 6-phosphate + D-Glyceraldehyde 3-phosphate <=> D-Erythrose 4-phosphate + D-Xylulose 5-phosphate (R01067, EC 2.2.1.1). Catalysed by transketolase: tkt (MU858_18445).
(2) D-Erythrose 4-phosphate + D-Fructose 6-phosphate <=> Sedoheptulose 7-phosphate + D-Glyceraldehyde 3-phosphate. Reaction R08575.
(3) Sedoheptulose 7-phosphate + D-Glyceraldehyde 3-phosphate <=> D-Ribose 5-phosphate + D-Xylulose 5-phosphate (R01641, EC 2.2.1.1). Catalysed by transketolase: tkt.
(4) D-Xylulose 5-phosphate <=> D-Ribulose 5-phosphate. Reaction R01529.
(5) D-Ribulose 5-phosphate <=> D-Ribose 5-phosphate. D-Ribose 5-phosphate <=> D-Ribulose 5-phosphate (R01056, EC 5.3.1.6). Catalysed by ribose 5-phosphate isomerase A: rpiA (MU858_13290).

[Pentose phosphate pathway (Pentose phosphate cycle) (module M00004, partly present)]
(1) beta-D-Glucose 6-phosphate => D-Glucono-1,5-lactone 6-phosphate. beta-D-Glucose 6-phosphate + NADP+ <=> D-Glucono-1,5-lactone 6-phosphate + NADPH + H+ (R02736, EC 1.1.1.363, 1.1.1.49). Catalysed by glucose-6-phosphate 1-dehydrogenase: zwf (MU858_17160). Alternatively: beta-D-Glucose 6-phosphate + NAD+ <=> D-Glucono-1,5-lactone 6-phosphate + NADH + H+ (R10907, EC 1.1.1.363). Catalysed by glucose-6-phosphate 1-dehydrogenase: zwf.
(2) D-Glucono-1,5-lactone 6-phosphate => 6-Phospho-D-gluconate. Reaction R02035.
(3) 6-Phospho-D-gluconate => D-Ribulose 5-phosphate. 6-Phospho-D-gluconate + NADP+ <=> D-Ribulose 5-phosphate + CO2 + NADPH + H+ (R01528, EC 1.1.1.44). Catalysed by 6-phosphogluconate dehydrogenase: gnd (MU858_11275), gnd (MU858_17155). Alternatively: 6-Phospho-D-gluconate + NAD+ <=> D-Ribulose 5-phosphate + CO2 + NADH + H+ (R10221, EC 1.1.1.343). Catalysed by 6-phosphogluconate dehydrogenase: gnd.
(4) D-Ribulose 5-phosphate <=> D-Xylulose 5-phosphate. Reaction R01529.
(5) From the product of step 3: D-Ribulose 5-phosphate <=> D-Ribose 5-phosphate. Reaction R01056 (rpiA), as in step 5 of module M00007.
(6) D-Ribose 5-phosphate + D-Xylulose 5-phosphate <=> Sedoheptulose 7-phosphate + D-Glyceraldehyde 3-phosphate. Reaction R01641 (tkt), as in step 3 of module M00007.
(7) Sedoheptulose 7-phosphate + D-Glyceraldehyde 3-phosphate <=> D-Erythrose 4-phosphate + D-Fructose 6-phosphate. Reaction R08575.
(8) D-Erythrose 4-phosphate + D-Xylulose 5-phosphate <=> D-Fructose 6-phosphate + D-Glyceraldehyde 3-phosphate. Reaction R01067 (tkt), as in step 1 of module M00007.
(9) D-Fructose 6-phosphate <=> alpha-D-Glucose 6-phosphate. Reaction R13199.
(10) alpha-D-Glucose 6-phosphate <=> beta-D-Glucose 6-phosphate. Reaction R02739.

[Further reactions]
* D-Fructose 6-phosphate => D-Fructose 1,6-bisphosphate. ATP + D-Fructose 6-phosphate <=> ADP + D-Fructose 1,6-bisphosphate (R00756, EC 2.7.1.11). Catalysed by 6-phosphofructokinase 1: pfkA (MU858_23390).
* D-Fructose 1,6-bisphosphate => D-Fructose 6-phosphate. D-Fructose 1,6-bisphosphate + H2O <=> D-Fructose 6-phosphate + Orthophosphate (R00762, EC 3.1.3.11). Catalysed by fructose-1,6-bisphosphatase II: glpX (MU858_25260), glpX (MU858_26950).
* D-Ribose <=> D-Ribose 5-phosphate. ATP + D-Ribose <=> ADP + D-Ribose 5-phosphate (R01051, EC 2.7.1.15). Catalysed by ribokinase: rbsK (MU858_03330).
* alpha-D-Ribose 1-phosphate <=> D-Ribose 5-phosphate (R01057, EC 5.4.2.7). Catalysed by phosphopentomutase: deoB (MU858_20540).
* 2-Deoxy-D-ribose 1-phosphate <=> 2-Deoxy-D-ribose 5-phosphate (R02749, EC 5.4.2.7). Catalysed by phosphopentomutase: deoB.
* Deoxyribose <=> 2-Deoxy-D-ribose 5-phosphate. 2-Deoxy-D-ribose 5-phosphate + ADP <=> Deoxyribose + ATP (R02750, EC 2.7.1.15). Catalysed by ribokinase: rbsK.

[Modules complete in this genome]
* Pentose phosphate pathway, non-oxidative phase, fructose-6P => ribose-5P (M00007)
